Starch and sucrose metabolism in an organism that the file does not name
Subsystem of Published model iRC1080, a genome-scale metabolic model of an organism that the file does not name. It holds 11 reactions and 12 genes.
The model file names no subsystems; reactions are grouped by the subsystem or pathway that their identifiers have in BiGG, VMH, KEGG or MetaCyc, so a group may be only a fragment of its pathway.

reaction | equation | compartment | EC | gene rule | PMID
UDP-glucose glucophosphohydrolase | H2O + UDP-glucose => D-Glucose 1-phosphate + 2 H+ + UMP | cytosol | 3.6.1.45, 3.6.1.8, 3.6.1.9 | CRv4_Au5.s18.g8079.t1 [CRv4_Au5_DOT_s18_DOT_g8079_DOT_t1] | -
alpha,alpha-trehalase (glc-A) | H2O + Trehalose => 2 alpha-D-glucose | cytosol | 3.2.1.20, 3.2.1.28 | CRv4_Au5.s3.g11055.t1 [CRv4_Au5_DOT_s3_DOT_g11055_DOT_t1] | -
alpha,alpha-trehalase (glc-B) | H2O + Trehalose => 2 beta-D-glucose | cytosol | 3.2.1.28 | CRv4_Au5.s3.g11055.t1 [CRv4_Au5_DOT_s3_DOT_g11055_DOT_t1] | -
ATP:D-fructose 6-phosphotransferase, chloroplast | ATP + beta-D-fructose => ADP + beta-D-Fructose 6-phosphate + H+ | chloroplast | 2.7.1.1, 2.7.1.4 | CRv4_Au5.s1.g1623.t1 [CRv4_Au5_DOT_s1_DOT_g1623_DOT_t1] or CRv4_Au5.s13.g4299.t1 [CRv4_Au5_DOT_s13_DOT_g4299_DOT_t1] or CRv4_Au5.s2.g9153.t1 [CRv4_Au5_DOT_s2_DOT_g9153_DOT_t1] | -
sucrose alpha-glucohydrolase | H2O + Sucrose => beta-D-fructose + alpha-D-glucose | cytosol | 3.2.1.20, 3.2.1.26, 3.2.1.48 | CRv4_Au5.s12.g2840.t1 [CRv4_Au5_DOT_s12_DOT_g2840_DOT_t1] or CRv4_Au5.s3.g11038.t1 [CRv4_Au5_DOT_s3_DOT_g11038_DOT_t1] or CRv4_Au5.s9.g15783.t1 [CRv4_Au5_DOT_s9_DOT_g15783_DOT_t1] | -
ATP:D-fructose 6-phosphotransferase | ATP + beta-D-fructose => ADP + beta-D-Fructose 6-phosphate + H+ | cytosol | 2.7.1.1, 2.7.1.4 | CRv4_Au5.s1.g1623.t1 [CRv4_Au5_DOT_s1_DOT_g1623_DOT_t1] or CRv4_Au5.s13.g4299.t1 [CRv4_Au5_DOT_s13_DOT_g4299_DOT_t1] or CRv4_Au5.s2.g9153.t1 [CRv4_Au5_DOT_s2_DOT_g9153_DOT_t1] | -
UDP-glucose:D-fructose-6-phosphate 2-alpha-D-glucosyltransferase | beta-D-Fructose 6-phosphate + UDP-glucose => H+ + sucrose-6-phosphate + UDP | cytosol | 2.4.1.14 | CRv4_Au5.s12.g3546.t1 [CRv4_Au5_DOT_s12_DOT_g3546_DOT_t1] | -
beta-fructofuranosidase | H2O + sucrose-6-phosphate => beta-D-fructose + alpha-D-glucose 6 phosphate | cytosol | 3.2.1.26 | CRv4_Au5.s12.g2840.t1 [CRv4_Au5_DOT_s12_DOT_g2840_DOT_t1] | -
UDPglucose:D-glucose-6-phosphate 1-alpha-D-glucosyltransferase | alpha-D-glucose 6 phosphate + UDP-glucose => H+ + alpha,alpha'-Trehalose 6-phosphate + UDP | cytosol | 2.4.1.15 | CRv4_Au5.s13.g5046.t1 [CRv4_Au5_DOT_s13_DOT_g5046_DOT_t1] or CRv4_Au5.s16.g6776.t1 [CRv4_Au5_DOT_s16_DOT_g6776_DOT_t1] | -
UDPglucose:D-glucose-6-phosphate 1-alpha-D-glucosyltransferase, nucleus | alpha-D-glucose 6 phosphate + UDP-glucose => H+ + alpha,alpha'-Trehalose 6-phosphate + UDP | nucleus | 2.4.1.15 | CRv4_Au5.s13.g5046.t1 [CRv4_Au5_DOT_s13_DOT_g5046_DOT_t1] or CRv4_Au5.s16.g6776.t1 [CRv4_Au5_DOT_s16_DOT_g6776_DOT_t1] | -
UDP-glucuronate 4-epimerase | UDP-D-glucuronate <=> UDP-D-galacturonate | cytosol | 5.1.3.6 | CRv4_Au5.s13.g4975.t1 [CRv4_Au5_DOT_s13_DOT_g4975_DOT_t1] | -

Genes: CRv4_Au5.s18.g8079.t1, CRv4_Au5.s3.g11055.t1, CRv4_Au5.s1.g1623.t1, CRv4_Au5.s13.g4299.t1, CRv4_Au5.s2.g9153.t1, CRv4_Au5.s12.g2840.t1, CRv4_Au5.s3.g11038.t1, CRv4_Au5.s9.g15783.t1, CRv4_Au5.s12.g3546.t1, CRv4_Au5.s13.g5046.t1, CRv4_Au5.s16.g6776.t1, CRv4_Au5.s13.g4975.t1